Benzoate degradation in Acetobacterium woodii (strain ATCC 29683 / DSM 1030 / JCM 2381 / KCTC 1655)
Subsystem of Path2Models BMID000000140582, a genome-scale metabolic model of Acetobacterium woodii (strain ATCC 29683 / DSM 1030 / JCM 2381 / KCTC 1655). It holds 5 reactions and 4 genes.
The model assigns no subsystems; reactions are grouped by the KEGG pathway of their KEGG reaction, so a group may be only a fragment of its pathway. Arrows are two-way because the pipeline did not curate directions.

reaction | equation | compartment | EC | gene rule | PMID
MNXR8533_i: Glutaconyl-1-CoA carboxy-lyase | H(+) + trans-glutaconyl-CoA ⇌ CO(2) + crotonoyl-CoA(4-) | intracellular | 1.3.8.6, 4.1.1.70 | - | -
MNXR59375_i: 4-Oxalocrotonate carboxy-lyase | H(+) + (3E)-2-oxohex-3-enedioate ⇌ CO(2) + 2-Hydroxy-2,4-pentadienoate | intracellular | 4.1.1.77 | - | -
MNXR353_i: acetaldehyde:NAD+ oxidoreductase (CoA-acetylating) | H(+) + NADH(2-) + acetyl-CoA(4-) ⇌ CoA + acetaldehyde + NAD(+) | intracellular | 1.2.1.10 | Awo_c06310 or MetaCyc_GI4Q_2716_MONOMER or MetaCyc_GI4Q_3370_MONOMER | -
MNXR7517_i: benzene,NADH:oxygene 1,2-oxidoreductase | H(+) + NADH(2-) + benzene + dioxygen ⇌ cis-1,2-dihydrobenzene-1,2-diol + NAD(+) | intracellular | 1.14.12.3 | Awo_c21300 | -
MNXR55632_i: 2-Hydroxymuconate semialdehyde:NAD+ 6-oxidoreductase | 2-Hydroxymuconate semialdehyde + H2O + NAD(+) ⇌ H(+) + NADH(2-) + (3E)-2-oxohex-3-enedioate | intracellular | 1.2.1.-, 1.2.1.32, 1.2.1.85 | MetaCyc_GI4Q_3370_MONOMER | -